One subsystem of Path2Models BMID000000142798, a genome-scale metabolic model of Enterobacter cloacae subsp. cloacae ENHKU01: 25 reactions and 40 genes.
The model assigns no subsystems; reactions are grouped by the KEGG pathway of their KEGG reaction, so a group may be only a fragment of its pathway. Arrows are two-way because the pipeline did not curate directions.

reaction | equation | compartment | EC | gene rule | PMID
oxalosuccinate carboxy-lyase (2-oxoglutarate-forming) | H(+) + oxalatosuccinate(3-) <-> CO(2) + 2-oxoglutarate | intracellular | 1.1.1.41, 1.1.1.42, 4.1.1.- | ECENHK_08795 | -
R00621 | 2 H(+) + 2-oxoglutarate + Thiamine diphosphate <-> CO(2) + 3-Carboxy-1-hydroxypropyl-ThPP | intracellular | 1.2.4.2 | ECENHK_06615 or ECENHK_03980 or ECENHK_06620 | -
R03316 | [Dihydrolipoyllysine-residue succinyltransferase] S-succinyldihydrolipoyllysine + Thiamine diphosphate <-> 3-Carboxy-1-hydroxypropyl-ThPP + Enzyme N6-(lipoyl)lysine | intracellular | 1.2.4.2 | ECENHK_06615 or ECENHK_03980 or ECENHK_06620 | -
R03270 | H(+) + [Dihydrolipoyllysine-residue acetyltransferase] S-acetyldihydrolipoyllysine + Thiamine diphosphate <-> 2-Hydroxyethyl-ThPP + Enzyme N6-(lipoyl)lysine | intracellular | 1.2.4.1 | ECENHK_03970 or ECENHK_03975 or ECENHK_03980 | -
pyruvate:thiamin diphosphate acetaldehydetransferase (decarboxylating) | H(+) + H(+) + pyruvate + Thiamine diphosphate <-> CO(2) + 2-Hydroxyethyl-ThPP | intracellular | 1.2.4.1, 2.2.1.6, 4.1.1.1 | ECENHK_03970 or ECENHK_00395 or ECENHK_00400 or ECENHK_03790 or ECENHK_03795 or ECENHK_05925 or ECENHK_21485 or ECENHK_21490 or ECENHK_03975 or ECENHK_03980 | -
ATP:oxaloacetate carboxy-lyase (transphosphorylating;phosphoenolpyruvate-forming) | CO(2) + ADP + phosphoenolpyruvate <-> ATP + oxaloacetate | intracellular | 4.1.1.49 | ECENHK_20700 or ECENHK_21565 | -
acetyl-CoA:oxaloacetate C-acetyltransferase (thioester-hydrolysing) | H2O + acetyl-CoA(4-) + oxaloacetate <-> H(+) + CoA + citrate | intracellular | 2.3.3.1, 2.3.3.3, 4.1.3.7 | ECENHK_06590 or ECENHK_18660 or ECENHK_18665 or ECENHK_18670 | -
citrate hydro-lyase (cis-aconitate-forming) | H2O + cis-aconitate(3-) <-> citrate | intracellular | 4.2.1.3, 4.2.1.4 | ECENHK_04005 or ECENHK_12365 | -
acetyl-CoA:oxaloacetate C-acetyltransferase [(pro-S)-carboxymethyl-forming, ADP-phosphorylating] | CoA + citrate + ATP <-> acetyl-CoA(4-) + oxaloacetate + ADP + phosphate | intracellular | 2.3.3.8, 4.1.3.6 | ECENHK_06590 or ECENHK_18660 or ECENHK_18665 or ECENHK_18670 | -
acetyl-CoA:enzyme N6-(dihydrolipoyl)lysine S-acetyltransferase | dihydrolipoylprotein + acetyl-CoA(4-) <-> CoA + [Dihydrolipoyllysine-residue acetyltransferase] S-acetyldihydrolipoyllysine | intracellular | 2.3.1.12 | ECENHK_03975 or ECENHK_03970 or ECENHK_03980 | -
pyruvate:ferredoxin 2-oxidoreductase (CoA-acetylating) | H(+) + CO(2) + reduced ferredoxin + acetyl-CoA(4-) <-> CoA + oxidized ferredoxin + pyruvate | intracellular | 1.2.7.-, 1.2.7.1 | ECENHK_03970 or ECENHK_03975 or ECENHK_03980 or ECENHK_07135 or ECENHK_07610 or ECENHK_19380 or ECENHK_11755 | -
2-oxoglutarate:ferredoxin oxidoreductase (decarboxylating) | 2 H(+) + CO(2) + 2 reduced ferredoxin + succinyl-CoA(5-) <-> CoA + 2 oxidized ferredoxin + 2-oxoglutarate | intracellular | 1.2.7.3 | ECENHK_03980 or ECENHK_06615 or ECENHK_06620 | -
Isocitrate:NAD+ oxidoreductase (decarboxylating) | NAD(+) + isocitrate(3-) <-> NADH(2-) + CO(2) + 2-oxoglutarate | intracellular | 1.1.1.286, 1.1.1.41 | ECENHK_08795 | -
GTP:oxaloacetate carboxy-lyase (adding GTP;phosphoenolpyruvate-forming) | H(+) + oxaloacetate + GTP <-> CO(2) + GDP(2-) + phosphoenolpyruvate | intracellular | 4.1.1.32 | ECENHK_20700 or ECENHK_21565 | -
ITP:oxaloacetate carboxy-lyase (adding ITP; phosphoenolpyruvate-forming) | H(+) + CO(2) + phosphoenolpyruvate + IDP <-> ITP(3-) + oxaloacetate | intracellular | 4.1.1.32, 4.1.1.49 | ECENHK_20700 or ECENHK_21565 | -
Succinate:CoA ligase (IDP-forming) | H(+) + phosphate + IDP + succinyl-CoA(5-) <-> CoA + succinate(2-) + ITP(3-) | intracellular | 6.2.1.4 | ECENHK_06625 or ECENHK_06630 | -
Succinate:CoA ligase (ADP-forming) | ADP + phosphate + succinyl-CoA(5-) <-> CoA + succinate(2-) + ATP | intracellular | 6.2.1.4, 6.2.1.5 | ECENHK_06625 or ECENHK_06630 | -
Succinate:CoA ligase (GDP-forming) | H(+) + CoA + succinate(2-) + GTP <-> GDP(2-) + phosphate + succinyl-CoA(5-) | intracellular | 6.2.1.4 | ECENHK_06625 or ECENHK_06630 | -
succinyl-CoA:enzyme N6-(dihydrolipoyl)lysine S-succinyltransferase | dihydrolipoylprotein + succinyl-CoA(5-) <-> CoA + [Dihydrolipoyllysine-residue succinyltransferase] S-succinyldihydrolipoyllysine | intracellular | 2.3.1.61 | ECENHK_06620 or ECENHK_03980 or ECENHK_06615 | -
Succinate:ubiquinone oxidoreductase | succinate(2-) + Ubiquinone <-> Ubiquinol + fumarate(2-) | intracellular | 1.3.5.1 | ECENHK_01990 or ECENHK_01995 or ECENHK_02000 or ECENHK_02005 or ECENHK_06595 or ECENHK_06600 or ECENHK_06605 or ECENHK_06610 or ECENHK_14230 | -
(S)-malate hydro-lyase (fumarate-forming) | H2O + fumarate(2-) <-> (S)-malate | intracellular | 4.2.1.2 | ECENHK_09730 or ECENHK_09735 or ECENHK_14245 | -
(S)-malate:NAD+ oxidoreductase | H(+) + NADH(2-) + oxaloacetate <-> NAD(+) + (S)-malate | intracellular | 1.1.1.299, 1.1.1.37, 1.1.1.38 | ECENHK_19890 | -
enzyme N6-(dihydrolipoyl)lysine:NAD+ oxidoreductase | H(+) + NADH(2-) + Enzyme N6-(lipoyl)lysine <-> dihydrolipoylprotein + NAD(+) | intracellular | 1.8.1.4 | ECENHK_03980 or ECENHK_06615 or ECENHK_06620 or ECENHK_03970 or ECENHK_03975 | -
Isocitrate:NADP+ oxidoreductase | H(+) + oxalatosuccinate(3-) + NADPH <-> NADP(+) + isocitrate(3-) | intracellular | 1.1.1.42 | ECENHK_08795 | -
isocitrate hydro-lyase (cis-aconitate-forming) | H2O + cis-aconitate(3-) <-> isocitrate(3-) | intracellular | 4.2.1.3 | ECENHK_04005 or ECENHK_12365 | -

Genes: ECENHK_03970, ECENHK_00395, ECENHK_00400, ECENHK_03790, ECENHK_03795, ECENHK_05925, ECENHK_21485, ECENHK_21490, ECENHK_03975, ECENHK_03980, ECENHK_06615, ECENHK_06620, ECENHK_20700, ECENHK_21565, ECENHK_06625, ECENHK_06630, ECENHK_08795, ECENHK_09730, ECENHK_09735, ECENHK_14245, ECENHK_04005, ECENHK_12365, ECENHK_06590, ECENHK_18660, ECENHK_18665, ECENHK_18670, ECENHK_19890, ECENHK_07135, ECENHK_07610, ECENHK_19380, ECENHK_11755, ECENHK_01990, ECENHK_01995, ECENHK_02000, ECENHK_02005, ECENHK_06595, ECENHK_06600, ECENHK_06605, ECENHK_06610, ECENHK_14230

Subsystem: Citrate cycle (TCA cycle)